Path2Models BMID000000142033: Methane metabolism
Organism: Lactobacillus delbrueckii subsp. bulgaricus (strain ATCC 11842 / DSM 20081)
9 reactions and 14 genes.
The model assigns no subsystems; reactions are grouped by the KEGG pathway of their KEGG reaction, so a group may be only a fragment of its pathway. Arrows are two-way because the pipeline did not curate directions.

1. D-fructose-1,6-bisphosphate D-glyceraldehyde-3-phosphate-lyase (glycerone-phosphate-forming), EC 4.1.2.13
   D-fructofuranose 1,6-bisphosphate(4-) ⇌ D-glyceraldehyde 3-phosphate + glycerone phosphate  (intracellular)
   Genes: Ldb1544

2. 2-Phospho-D-glycerate 2,3-phosphomutase, EC 5.4.2.1, 5.4.2.4
   3-phospho-D-glycerate ⇌ 2-phospho-D-glycerate  (intracellular)
   Genes: Ldb0230 or Ldb0756 or Ldb1036 or Ldb1734 or Ldb1737 or Ldb1921

3. 2-phospho-D-glycerate hydro-lyase (phosphoenolpyruvate-forming), EC 4.2.1.11
   H2O + phosphoenolpyruvate ⇌ 2-phospho-D-glycerate  (intracellular)
   Genes: Ldb1294

4. ATP:D-fructose-6-phosphate 1-phosphotransferase, EC 2.7.1.11
   H(+) + D-fructofuranose 1,6-bisphosphate(4-) + ADP ⇌ ATP + beta-D-fructofuranose 6-phosphate(2-)  (intracellular)
   Genes: Ldb0838 or Ldb1772

5. D-Fructose-1,6-bisphosphate 1-phosphohydrolase, EC 3.1.3.11
   H2O + D-fructofuranose 1,6-bisphosphate(4-) ⇌ beta-D-fructofuranose 6-phosphate(2-) + phosphate  (intracellular)
   Genes: Ldb0838 or Ldb1772

6. acetyl-CoA:phosphate acetyltransferase, EC 2.3.1.8
   CoA + acetyl phosphate(2-) ⇌ acetyl-CoA(4-) + phosphate  (intracellular)
   Genes: Ldb0643

7. ATP:acetate phosphotransferase, EC 2.7.2.1, 2.7.2.15
   acetyl phosphate(2-) + ADP ⇌ acetate + ATP  (intracellular)
   Genes: Ldb0686

8. phosphate:oxaloacetate carboxy-lyase (adding phosphate;phosphoenolpyruvate-forming), EC 4.1.1.31
   H(+) + oxaloacetate + phosphate ⇌ CO(2) + H2O + phosphoenolpyruvate  (intracellular)
   Genes: Ldb0501

9. ATP:pyruvate,water phosphotransferase, EC 2.7.9.2
   H2O + pyruvate + ATP ⇌ 2 H(+) + AMP + phosphoenolpyruvate + phosphate  (intracellular)
   Genes: Ldb0839

Genes: Ldb1544, Ldb1294, Ldb0230, Ldb0756, Ldb1036, Ldb1734, Ldb1737, Ldb1921, Ldb0838, Ldb1772, Ldb0643, Ldb0686, Ldb0501, Ldb0839